Organism: Homo sapiens
Category: Metabolite Pathway / Metabolic

Summary:
A triglyceride (TG, triacylglycerol, TAG, or triacylglyceride) is an ester derived from glycerol and three fatty acids. Triglycerides are the main constituents of body fat in humans and other animals, as well as vegetable fat. They are also present in the blood to enable the bidirectional transference of adipose fat and blood glucose from the liver, and are a major component of human skin oils. (Wikipedia) De novo biosynthesis of triglycerides is also known as the phosphatidic acid pathway, and it is mainly associated with the liver and adipose tissue. All membrane-localized enzymes are coloured dark green in the image. First, dihydroxyacetone phosphate (or glycerone phosphate) from glycolysis is used by the cytosolic enzyme glycerol-3-phosphate dehydrogenase [NAD(+)] to synthesize sn-glycerol 3-phosphate. Second, the mitochondrial outer membrane enzyme glycerol-3-phosphate acyltransferase esterifies an acyl-group to the sn-1 position of sn-glycerol 3-phosphate to form 1-acyl-sn-glycerol 3-phosphate (lysophosphatidic acid or LPA). The next three steps are localized to the endoplasmic reticulum membrane. The enzyme 1-acyl-sn-glycerol-3-phosphate acyltransferase converts LPA into phosphatidic acid (1,2-diacyl-sn-glycerol 3-phosphate) by esterifying an acyl-group to the sn-2 position of the glycerol backbone. Next, magnesium-dependent phosphatidate phosphatase catalyzes the conversion of phosphatidic acid into diacylglycerol. Last, the enzyme diacylglycerol O-acyltransferase synthesizes triacylglycerol from diacylglycerol and a fatty acyl-CoA.

Proteins:
Glycerol-3-phosphate acyltransferase 1, mitochondrial (GPAM, Q9HCL2); Glycerol-3-phosphate dehydrogenase [NAD(+)], cytoplasmic (GPD1, P21695); 1-acyl-sn-glycerol-3-phosphate acyltransferase alpha (AGPAT1, Q99943); Diacylglycerol O-acyltransferase 1 (DGAT1, O75907); Phosphatidate phosphatase LPIN1 (LPIN1, Q14693)

Metabolites:
Coenzyme A; DG(24:1(15Z)/18:4(6Z,9Z,12Z,15Z)/0:0); Dihydroxyacetone phosphate; Glycerol 3-phosphate; Hydrogen Ion; LPA(24:1(15Z)/0:0); NAD; NADH; Nervonoyl-CoA; PA(24:1(15Z)/18:4(6Z,9Z,12Z,15Z)); Phosphate; Stearidonoyl-CoA; TG(24:1(15Z)/18:4(6Z,9Z,12Z,15Z)/24:1(15Z)); Water

Reactions and transport:
1. NADH + Dihydroxyacetone phosphate + Hydrogen Ion => NAD + Glycerol 3-phosphate; enzyme: Glycerol-3-phosphate dehydrogenase [NAD(+)], cytoplasmic (GPD1)
2. Nervonoyl-CoA + Glycerol 3-phosphate => Coenzyme A + LPA(24:1(15Z)/0:0); enzyme: Glycerol-3-phosphate acyltransferase 1, mitochondrial (GPAM)
3. LPA(24:1(15Z)/0:0) + Stearidonoyl-CoA => Coenzyme A + PA(24:1(15Z)/18:4(6Z,9Z,12Z,15Z)); enzyme: 1-acyl-sn-glycerol-3-phosphate acyltransferase alpha (AGPAT1)
4. Water + PA(24:1(15Z)/18:4(6Z,9Z,12Z,15Z)) => DG(24:1(15Z)/18:4(6Z,9Z,12Z,15Z)/0:0) + Phosphate; enzyme: Phosphatidate phosphatase LPIN1 (LPIN1)
5. DG(24:1(15Z)/18:4(6Z,9Z,12Z,15Z)/0:0) + Nervonoyl-CoA => Coenzyme A + TG(24:1(15Z)/18:4(6Z,9Z,12Z,15Z)/24:1(15Z)); enzyme: Diacylglycerol O-acyltransferase 1 (DGAT1)

Linked pathways:
Glycolysis via Dihydroxyacetone phosphate

References:
PMID 18238778, PMID 21873652, PMID 16214399, PMID 8944226, PMID 24549054, PMID 7772607, PMID 14702039, PMID 17974005

Pathway: De Novo Triacylglycerol Biosynthesis TG(24:1(15Z)/18:4(6Z,9Z,12Z,15Z)/24:1(15Z)) (SMP0024063, PW024938)